BPE_RA6 (Devlin-Moyer/macaw): Citrate cycle (TCA cycle)
Organism: an organism or community that the file does not name
14 reactions and 19 genes.

reaction | equation | compartment | EC | gene rule | PMID
(S)-malate:NAD+ oxidoreductase | NAD+ + (S)-Malate <-> NADH + Oxaloacetate + H+ | system | 1.1.1.37, 1.1.1.299 | BP2365 | -
Pyruvate:carbon-dioxide ligase (ADP-forming) | ATP + Pyruvate + HCO3- <-> ADP + Orthophosphate + Oxaloacetate | system | 6.4.1.1 | BP0889 or BP2996 | -
acetyl-CoA:oxaloacetate C-acetyltransferase (thioester-hydrolysing) | CoA + Citrate <-> H2O + Acetyl-CoA + Oxaloacetate | system | 2.3.3.1, 2.3.3.3, 2.3.3.16 | BP2358 | -
succinyl-CoA:acetate CoA-transferase | Acetate + Succinyl-CoA <-> Acetyl-CoA + Succinate | system | 2.8.3.18 | BP2031 | -
Succinate:CoA ligase (ADP-forming) | ATP + CoA + Succinate <-> ADP + Orthophosphate + Succinyl-CoA | system | 6.2.1.5 | BP2540 or BP2541 | -
succinyl-CoA:enzyme N6-(dihydrolipoyl)lysine S-succinyltransferase | Succinyl-CoA + Enzyme N6-(dihydrolipoyl)lysine <-> CoA + [Dihydrolipoyllysine-residue succinyltransferase] S-succinyldihydrolipoyllysine | system | 2.3.1.61 | BP0994 or BP1125 | -
succinate:quinone oxidoreductase | Succinate + Quinone <-> Fumarate + Hydroquinone (C15603) | system | 1.3.5.1, 1.3.5.4 | BP2361 or BP2648 or BP2360 or BP0920 | -
(S)-malate hydro-lyase (fumarate-forming) | (S)-Malate <-> H2O + Fumarate | system | 4.2.1.2 | BP0248 | -
citrate hydro-lyase (cis-aconitate-forming) | Citrate <-> H2O + cis-Aconitate | system | 4.2.1.3 | BP2014 or BP2369 or BP2021 | -
isocitrate hydro-lyase (cis-aconitate-forming) | Isocitrate <-> H2O + cis-Aconitate | system | 4.2.1.3 | BP2014 or BP2369 or BP2021 | -
Isocitrate:NADP+ oxidoreductase | NADP+ + Isocitrate <-> NADPH + H+ + Oxalosuccinate | system | 1.1.1.42 | BP2488 | -
oxalosuccinate carboxy-lyase (2-oxoglutarate-forming) | Oxalosuccinate <-> CO2 + 2-Oxoglutarate | system | 1.1.1.42 | BP2488 | -
2-Oxoglutarate:Thiamin diphosphate 2-oxidoreductase(decarboxylating | 2-Oxoglutarate + Thiamin diphosphate -> CO2 + 3-Carboxy-1-hydroxypropyl-ThPP | system | 1.2.4.2 | BP1124 | -
3-Carboxy-1-hydroxypropyl-ThPP:lipoamde | 3-Carboxy-1-hydroxypropyl-ThPP + Enzyme N6-(lipoyl)lysine -> Thiamin diphosphate + [Dihydrolipoyllysine-residue succinyltransferase] S-succinyldihydrolipoyllysine | system | 1.2.4.2 | BP1124 | -